One subsystem of GCA_003315195.1 (dienerlab/2026_strain_course), a genome-scale metabolic model of an organism or community that the file does not name: 18 reactions and 9 genes.

1. ATP:pyruvate,water phosphotransferase, EC 2.7.9.2
   H2O + ATP + Pyruvate -> Phosphate + 3 H+ + AMP + Phosphoenolpyruvate  (cytosol)
   Genes: QNRV01000016_1_4

2. 2-phospho-D-glycerate hydro-lyase (phosphoenolpyruvate-forming), EC 4.2.1.11
   2-Phospho-D-glycerate <-> H2O + Phosphoenolpyruvate  (cytosol)
   Genes: QNRV01000014_1_2

3. D-Fructose-1,6-bisphosphate 1-phosphohydrolase, EC 3.1.3.11
   H2O + D-fructose-1,6-bisphosphate -> Phosphate + D-fructose-6-phosphate  (cytosol)
   Genes: QNRV01000021_1_28

4. D-glucose-6-phosphate aldose-ketose-isomerase, EC 5.3.1.9
   D-glucose-6-phosphate <-> D-fructose-6-phosphate  (cytosol)
   Genes: QNRV01000005_1_26

5. beta-D-Glucose 6-phosphate ketol-isomerase, EC 5.3.1.9
   beta-D-Glucose 6-phosphate <-> D-fructose-6-phosphate  (cytosol)
   Genes: QNRV01000005_1_26

6. D-fructose-1,6-bisphosphate D-glyceraldehyde-3-phosphate-lyase (glycerone-phosphate-forming), EC 4.1.2.13
   D-fructose-1,6-bisphosphate <-> Glycerone-phosphate + Glyceraldehyde3-phosphate  (cytosol)
   Genes: QNRV01000021_1_4

7. D-glyceraldehyde-3-phosphate aldose-ketose-isomerase, EC 5.3.1.1
   Glyceraldehyde3-phosphate <-> Glycerone-phosphate  (cytosol)
   Genes: QNRV01000046_1_4

8. Sedoheptulose 1,7-bisphosphate D-glyceraldehyde-3-phosphate-lyase, EC 4.1.2.13
   Sedoheptulose 1,7-bisphosphate <-> Glycerone-phosphate + D-Erythrose4-phosphate  (cytosol)
   Genes: QNRV01000021_1_4

9. D-Fructose 1-phosphate D-glyceraldehyde-3-phosphate-lyase, EC 4.1.2.13
   D-fructose-1-phosphate <-> Glycerone-phosphate + D-Glyceraldehyde  (cytosol)
   Genes: QNRV01000021_1_4

10. beta-D-fructose-1,6-bisphosphate D-glyceraldehyde-3-phosphate-lyase (glycerone-phosphate-forming), EC 4.1.2.13
   1,6-di-O-phosphonato-beta-D-fructofuranose <-> Glycerone-phosphate + Glyceraldehyde3-phosphate  (cytosol)
   Genes: QNRV01000021_1_4

11. D-Glyceraldehyde-3-phosphate:NAD+ oxidoreductase(phosphorylating), EC 1.2.1.12
   Phosphate + NAD + Glyceraldehyde3-phosphate <-> H+ + NADH + 1,3-Bisphospho-D-glycerate  (cytosol)
   Genes: QNRV01000003_1_34

12. ATP:3-phospho-D-glycerate 1-phosphotransferase, EC 2.7.2.3
   ATP + 3-Phosphoglycerate <-> ADP + 1,3-Bisphospho-D-glycerate  (cytosol)
   Genes: QNRV01000003_1_33

13. 2-Phospho-D-glycerate 2,3-phosphomutase, EC 5.4.2.12
   2-Phospho-D-glycerate <-> 3-Phosphoglycerate  (cytosol)
   Genes: QNRV01000015_1_33

14. alpha-D-Glucose 6-phosphate ketol-isomerase, EC 5.3.1.9
   D-glucose-6-phosphate <-> beta-D-Glucose 6-phosphate  (cytosol)
   Genes: QNRV01000005_1_26

15. 3-Phospho-D-erythronate hydro-lyase, EC 4.2.1.11
   3-Phospho-D-erythronate <-> H2O + Phosphoenol-4-deoxy-3-tetrulosonate  (cytosol)
   Genes: QNRV01000014_1_2

16. alpha-D-Glucose 6-phosphate ketol-isomerase, EC 5.3.1.9
   6-O-phosphonato-alpha-D-glucopyranose <-> 6-O-phosphonato-beta-D-fructofuranose  (cytosol)
   Genes: QNRV01000005_1_26

17. beta-D-Fructose 1,6-bisphosphate 1-phosphohydrolase, EC 3.1.3.11
   H2O + 1,6-di-O-phosphonato-beta-D-fructofuranose -> Phosphate + 6-O-phosphonato-beta-D-fructofuranose  (cytosol)
   Genes: QNRV01000021_1_28

18. Fructose-bisphosphatase, EC 3.1.3.11
   H2O + 1,6-di-O-phosphonato-beta-D-fructofuranose -> Phosphate + D-fructose-6-phosphate  (cytosol)
   Genes: QNRV01000021_1_28

Subsystem: glycolysis I (from glucose 6-phosphate)